One subsystem of Staphylococcus_aureus_subsp._aureus_Mu3_SEED_model (yw595/SEED), a genome-scale metabolic model of Staphylococcus aureus subsp. aureus Mu3: 4 reactions and 4 genes.

1. Lactose 6-phosphate 6-phosphogalactohydrolase, EC 3.2.1.85
   H2O + Lactose-6-phosphate <-> beta-D-Glucose + 6-Phospho-D-galactose  (cytosol)
   Genes: peg.2014

2. alpha-D-Glucose 1-epimerase, EC 5.1.3.3
   D-Glucose <-> beta-D-Glucose  (cytosol)
   Genes: peg.2145

3. D-Galactose 6-phosphate ketol-isomerase, EC 5.3.1.26
   6-Phospho-D-galactose <-> D-Tagatose 6-phosphate  (cytosol)
   Genes: peg.2019

4. D-Tagatose 1,6-bisphosphate triosephosphate lyase, EC 4.1.2.40
   D-Tagatose 1,6-biphosphate <-> Glycerone-phosphate + Glyceraldehyde3-phosphate  (cytosol)
   Genes: peg.2017

Genes: peg.2014, peg.2019, peg.2145, peg.2017

Subsystem: Lactose and Galactose Uptake and Utilization